Organism: Mus musculus
Category: Metabolic

Description
A triglyceride (TG, triacylglycerol, TAG, or triacylglyceride) is an ester derived from glycerol and three fatty acids. Triglycerides are the main constituents of body fat in humans and other animals, as well as vegetable fat. They are also present in the blood to enable the bidirectional transference of adipose fat and blood glucose from the liver, and are a major component of human skin oils (Wikipedia). De novo biosynthesis of triglycerides is also known as the phosphatidic acid pathway, and it is mainly associated with the liver and adipose tissue. All membrane-localized enzymes are coloured dark green in the image. First, dihydroxyacetone phosphate (or glycerone phosphate) from glycolysis is used by the cytosolic enzyme glycerol-3-phosphate dehydrogenase [NAD(+)] to synthesize sn-glycerol 3-phosphate. Second, the mitochondrial outer membrane enzyme glycerol-3-phosphate acyltransferase esterifies an acyl-group to the sn-1 position of sn-glycerol 3-phosphate to form 1-acyl-sn-glycerol 3-phosphate (lysophosphatidic acid or LPA). The next three steps are localized to the endoplasmic reticulum membrane. The enzyme 1-acyl-sn-glycerol-3-phosphate acyltransferase converts LPA into phosphatidic acid (1,2-diacyl-sn-glycerol 3-phosphate) by esterifying an acyl-group to the sn-2 position of the glycerol backbone. Next, magnesium-dependent phosphatidate phosphatase catalyzes the conversion of phosphatidic acid into diacylglycerol. Last, the enzyme diacylglycerol O-acyltransferase synthesizes triacylglycerol from diacylglycerol and a fatty acyl-CoA.

Reactions
1. NADH + Dihydroxyacetone phosphate + Hydrogen Ion => NAD + Glycerol 3-phosphate; enzyme: Glycerol-3-phosphate dehydrogenase [NAD(+)], cytoplasmic (Gpd1)
2. Isoheneicosanoyl-CoA + Glycerol 3-phosphate => Coenzyme A + LPA(i-21:0/0:0); enzyme: Glycerol-3-phosphate acyltransferase 1, mitochondrial (Gpam)
3. Transport: LPA(i-21:0/0:0) [Mitochondrial Outer Membrane] => LPA(i-21:0/0:0) [Endoplasmic Reticulum Membrane]
4. LPA(i-21:0/0:0) + Isodocosanoyl-CoA => Coenzyme A + PA(i-21:0/i-22:0); enzyme: 1-acyl-sn-glycerol-3-phosphate acyltransferase beta (Agpat2)
5. Water + PA(i-21:0/i-22:0) => DG(i-21:0/i-22:0/0:0) + Phosphate; enzyme: Phosphatidate phosphatase LPIN1 (Lpin1)
6. DG(i-21:0/i-22:0/0:0) + Isodocosanoyl-CoA => Coenzyme A + TG(i-21:0/i-22:0/i-22:0); enzyme: Diacylglycerol O-acyltransferase 1 (Dgat1)

Linked pathways
Glycolysis via Dihydroxyacetone phosphate

Proteins
Diacylglycerol O-acyltransferase 1 (Dgat1, Q9Z2A7); Glycerol-3-phosphate acyltransferase 1, mitochondrial (Gpam, Q61586); Phosphatidate phosphatase LPIN1 (Lpin1, Q91ZP3); 1-acyl-sn-glycerol-3-phosphate acyltransferase beta (Agpat2, Q8K3K7); Glycerol-3-phosphate dehydrogenase [NAD(+)], cytoplasmic (Gpd1, P13707)

Metabolites
Coenzyme A; DG(i-21:0/i-22:0/0:0); Dihydroxyacetone phosphate; Glycerol 3-phosphate; Hydrogen Ion; Isodocosanoyl-CoA; Isoheneicosanoyl-CoA; LPA(i-21:0/0:0); NAD; NADH; PA(i-21:0/i-22:0); Phosphate; TG(i-21:0/i-22:0/i-22:0); Water

Pathway: De Novo Triacylglycerol Biosynthesis TG(i-21:0/i-22:0/i-22:0) (SMP0104177, PW105217)